One subsystem of KBase model GCF_000202635.1, a genome-scale metabolic model of Microbacterium testaceum StLB037: 3 reactions and 3 genes.
The model file names no subsystems; reactions are grouped by the subsystem or pathway that their identifiers have in BiGG, VMH, KEGG or MetaCyc, so a group may be only a fragment of its pathway.

1. ATP:D-fructose-6-phosphate 1-phosphotransferase, EC 2.7.1.11
   ATP + D-fructose-6-phosphate <-> ADP + H+ + D-fructose-1,6-bisphosphate  (cytosol)
   Genes: MTES_RS01745
   KEGG R00756

2. D-Fructose-1,6-bisphosphate 1-phosphohydrolase, EC 3.1.3.11
   H2O + D-fructose-1,6-bisphosphate -> Phosphate + D-fructose-6-phosphate  (cytosol)
   Genes: MTES_RS14930
   KEGG R00762

3. D-fructose-1,6-bisphosphate D-glyceraldehyde-3-phosphate-lyase (glycerone-phosphate-forming), EC 4.1.2.13
   D-fructose-1,6-bisphosphate <-> Glycerone-phosphate + Glyceraldehyde3-phosphate  (cytosol)
   Genes: MTES_RS14925
   KEGG R01068

Subsystem: Methane metabolism